One subsystem of protein (wtscott31/megasphaera-mjr8396c-gem), a genome-scale metabolic model of an organism or community that the file does not name: 65 reactions and 6 genes.

reaction | equation | compartment | EC | gene rule | PMID
Butanoate:CoA ligase (AMP-forming) | ATP + CoA + Butyrate => PPi + H+ + AMP + Butyryl-CoA | cytosol | 6.2.1.2, 6.2.1.3 | WP_003809451.1 or WP_033499457.1 or WP_038444429.1 or WP_038445168.1 | -
Palmitate:CoA ligase (AMP-forming) | ATP + CoA + Palmitate => PPi + H+ + AMP + Palmitoyl-CoA | cytosol | 6.2.1.2, 6.2.1.3 | WP_003809451.1 or WP_033499457.1 or WP_038444429.1 or WP_038445168.1 | -
FACOAL140(ISO) | ATP + CoA + fa1 => PPi + AMP + fa1coa | cytosol | 6.2.1.2, 6.2.1.3 | WP_003809451.1 or WP_033499457.1 or WP_038444429.1 or WP_038445168.1 | -
FACOAL150(anteiso) | ATP + CoA + fa4 => PPi + AMP + fa4coa | cytosol | 6.2.1.2, 6.2.1.3 | WP_003809451.1 or WP_033499457.1 or WP_038444429.1 or WP_038445168.1 | -
FACOAL150(ISO) | ATP + CoA + fa3 => PPi + AMP + fa3coa | cytosol | 6.2.1.2, 6.2.1.3 | WP_003809451.1 or WP_033499457.1 or WP_038444429.1 or WP_038445168.1 | -
FACOAL160(ISO) | ATP + CoA + fa6 => PPi + AMP + fa6coa | cytosol | 6.2.1.2, 6.2.1.3 | WP_003809451.1 or WP_033499457.1 or WP_038444429.1 or WP_038445168.1 | -
FACOAL170(anteiso) | ATP + CoA + fa12 => PPi + AMP + fa12coa | cytosol | 6.2.1.2, 6.2.1.3 | WP_003809451.1 or WP_033499457.1 or WP_038444429.1 or WP_038445168.1 | -
FACOAL170(ISO) | ATP + CoA + fa11 => PPi + AMP + fa11coa | cytosol | 6.2.1.2, 6.2.1.3 | WP_003809451.1 or WP_033499457.1 or WP_038444429.1 or WP_038445168.1 | -
Butyryl-[acyl-carrier protein]:malonyl-CoA C-acyltransferase(decarboxylating, oxoacyl- and enoyl-reducing) | H+ + NADH + But-2-enoyl-[acyl-carrier protein] => NAD + Butyryl-ACP | cytosol | 2.3.1.85, 2.3.1.86 | WP_003809451.1 or WP_033499457.1 or WP_038444020.1 or WP_038444429.1 or WP_038445168.1 | -
butyryl-[acyl-carrier protein]:malonyl-[acyl-carrier-protein] C-acyltransferase (decarboxylating) | H+ + Butyryl-ACP + Malonyl-acyl-carrierprotein- => CO2 + 3-Oxohexanoyl-[acp] + ACP | cytosol | 2.3.1.85, 2.3.1.86 | WP_003809451.1 or WP_033499457.1 or WP_038444429.1 or WP_038445168.1 | -
(3R)-3-Hydroxyhexanoyl-[acyl-carrier-protein]:NADP+ oxidoreductase | NADP + D-3-Hydroxyhexanoyl-[acp] <=> H+ + NADPH + 3-Oxohexanoyl-[acp] | cytosol | 2.3.1.85, 2.3.1.86 | WP_003809451.1 or WP_033499457.1 or WP_038444020.1 or WP_038444429.1 or WP_038445168.1 | -
Dodecanoyl-[acyl-carrier protein]:malonyl-CoA C-acyltransferase(decarboxylating, oxoacyl- and enoyl-reducing) | H+ + NADH + (2E)-Dodecenoyl-[acp] => NAD + Dodecanoyl-ACP | cytosol | 2.3.1.85, 2.3.1.86 | WP_003809451.1 or WP_033499457.1 or WP_038444020.1 or WP_038444429.1 or WP_038445168.1 | -
dodecanoyl-[acyl-carrier-protein]:malonyl-[acyl-carrier-protein] C-acyltransferase (decarboxylating) | H+ + Dodecanoyl-ACP + Malonyl-acyl-carrierprotein- => CO2 + 3-oxotetradecanoyl-acp + ACP | cytosol | 2.3.1.85, 2.3.1.86 | WP_003809451.1 or WP_033499457.1 or WP_038444429.1 or WP_038445168.1 | -
(3R)-3-Hydroxytetradecanoyl-[acyl-carrier-protein]:NADP+ oxidoreductase | NADP + HMA <=> H+ + NADPH + 3-oxotetradecanoyl-acp | cytosol | 2.3.1.85, 2.3.1.86 | WP_003809451.1 or WP_033499457.1 or WP_038444020.1 or WP_038444429.1 or WP_038445168.1 | -
Dodecanoyl-[acyl-carrier-protein] hydrolase | H2O + Dodecanoyl-ACP => H+ + ACP + ddca | cytosol | 3.1.2.21 | WP_038445502.1 | -
acyl-coenzyme A ligase | ATP + CoA + ddca => PPi + H+ + AMP + Lauroyl-CoA | cytosol | 6.2.1.2, 6.2.1.3 | WP_003809451.1 or WP_033499457.1 or WP_038444429.1 or WP_038445168.1 | -
(3R)-3-Hydroxybutanoyl-[acyl-carrier-protein] hydro-lyase | D-3-Hydroxyhexanoyl-[acp] <=> H2O + (2E)-Hexenoyl-[acp] | cytosol | 2.3.1.85, 2.3.1.86 | WP_003809451.1 or WP_033499457.1 or WP_038444020.1 or WP_038444429.1 or WP_038445168.1 | -
Hexanoyl-[acyl-carrier protein]:malonyl-CoA C-acyltransferase(decarboxylating, oxoacyl- and enoyl-reducing) | H+ + NADH + (2E)-Hexenoyl-[acp] => NAD + Hexanoyl-ACP | cytosol | 2.3.1.85, 2.3.1.86 | WP_003809451.1 or WP_033499457.1 or WP_038444020.1 or WP_038444429.1 or WP_038445168.1 | -
hexanoyl-[acyl-carrier protein]:malonyl-[acyl-carrier-protein] C-acyltransferase (decarboxylating) | H+ + Hexanoyl-ACP + Malonyl-acyl-carrierprotein- => CO2 + 3-oxooctanoyl-acp + ACP | cytosol | 2.3.1.85, 2.3.1.86 | WP_003809451.1 or WP_033499457.1 or WP_038444429.1 or WP_038445168.1 | -
(3R)-3-Hydroxyoctanoyl-[acyl-carrier-protein]:NADP+ oxidoreductase | NADP + (R)-3-Hydroxyoctanoyl-[acyl-carrier protein] <=> H+ + NADPH + 3-oxooctanoyl-acp | cytosol | 2.3.1.85, 2.3.1.86 | WP_003809451.1 or WP_033499457.1 or WP_038444020.1 or WP_038444429.1 or WP_038445168.1 | -
(3R)-3-Hydroxypalmitoyl-[acyl-carrier-protein] hydro-lyase | R-3-hydroxypalmitoyl-acyl-carrierprotein- <=> H2O + (2E)-Hexadecenoyl-[acp] | cytosol | 2.3.1.85, 2.3.1.86 | WP_003809451.1 or WP_033499457.1 or WP_038444020.1 or WP_038444429.1 or WP_038445168.1 | -
Hexadecanoyl-[acyl-carrier protein]:malonyl-CoA C-acyltransferase(decarboxylating, oxoacyl- and enoyl-reducing) | H+ + NADH + (2E)-Hexadecenoyl-[acp] => NAD + hexadecanoyl-acp | cytosol | 2.3.1.85, 2.3.1.86 | WP_003809451.1 or WP_033499457.1 or WP_038444020.1 or WP_038444429.1 or WP_038445168.1 | -
(3R)-3-Hydroxybutanoyl-[acyl-carrier-protein] hydro-lyase | (R)-3-Hydroxyoctanoyl-[acyl-carrier protein] => H2O + (2E)-Octenoyl-[acp] | cytosol | 2.3.1.85, 2.3.1.86 | WP_003809451.1 or WP_033499457.1 or WP_038444020.1 or WP_038444429.1 or WP_038445168.1 | -
Octanoyl-[acyl-carrier protein]:malonyl-CoA C-acyltransferase(decarboxylating, oxoacyl- and enoyl-reducing) | H+ + NADH + (2E)-Octenoyl-[acp] => NAD + Octanoyl-ACP | cytosol | 2.3.1.85, 2.3.1.86 | WP_003809451.1 or WP_033499457.1 or WP_038444020.1 or WP_038444429.1 or WP_038445168.1 | -
Octanoyl-[acyl-carrier protein]:malonyl-[acyl-carrier-protein] C-acyltransferase (decarboxylating) | H+ + Octanoyl-ACP + Malonyl-acyl-carrierprotein- => CO2 + 3-oxodecanoyl-acp + ACP | cytosol | 2.3.1.85, 2.3.1.86 | WP_003809451.1 or WP_033499457.1 or WP_038444429.1 or WP_038445168.1 | -
(3R)-3-Hydroxydecanoyl-[acyl-carrier-protein]:NADP+ oxidoreductase | H+ + NADPH + 3-oxodecanoyl-acp => NADP + (R)-3-Hydroxydecanoyl-[acyl-carrier protein] | cytosol | 2.3.1.85, 2.3.1.86 | WP_003809451.1 or WP_033499457.1 or WP_038444020.1 or WP_038444429.1 or WP_038445168.1 | -
(3R)-3-Hydroxybutanoyl-[acyl-carrier-protein] hydro-lyase | (R)-3-Hydroxydecanoyl-[acyl-carrier protein] <=> H2O + (2E)-Decenoyl-[acp] | cytosol | 2.3.1.85, 2.3.1.86 | WP_003809451.1 or WP_033499457.1 or WP_038444020.1 or WP_038444429.1 or WP_038445168.1 | -
Decanoyl-[acyl-carrier protein]:malonyl-CoA C-acyltransferase(decarboxylating, oxoacyl- and enoyl-reducing) | H+ + NADH + (2E)-Decenoyl-[acp] => NAD + Decanoyl-ACP | cytosol | 2.3.1.85, 2.3.1.86 | WP_003809451.1 or WP_033499457.1 or WP_038444020.1 or WP_038444429.1 or WP_038445168.1 | -
Decanoyl-[acyl-carrier protein]:malonyl-[acyl-carrier-protein] C-acyltransferase (decarboxylating) | H+ + Decanoyl-ACP + Malonyl-acyl-carrierprotein- => CO2 + 3-oxododecanoyl-acp + ACP | cytosol | 2.3.1.85, 2.3.1.86 | WP_003809451.1 or WP_033499457.1 or WP_038444429.1 or WP_038445168.1 | -
(3R)-3-Hydroxydodecanoyl-[acyl-carrier-protein]:NADP+ oxidoreductase | NADP + D-3-Hydroxydodecanoyl-[acp] <=> H+ + NADPH + 3-oxododecanoyl-acp | cytosol | 2.3.1.85, 2.3.1.86 | WP_003809451.1 or WP_033499457.1 or WP_038444020.1 or WP_038444429.1 or WP_038445168.1 | -
fatty-acyl-ACP hydrolase | H2O + Decanoyl-ACP => H+ + ACP + Decanoate | cytosol | 3.1.2.14 | - | -
fatty-acid--CoA ligase (decanoate), peroxisomal | ATP + CoA + Decanoate => PPi + H+ + AMP + Decanoyl-CoA | cytosol | 6.2.1.2, 6.2.1.3 | WP_003809451.1 or WP_033499457.1 or WP_038444429.1 or WP_038445168.1 | -
fatty-acyl-ACP hydrolase | H2O + Octanoyl-ACP => H+ + ACP + octanoate | cytosol | 3.1.2.14 | - | -
octanoyl-CoA ligase | ATP + CoA + octanoate => PPi + H+ + AMP + Octanoyl-CoA | cytosol | 6.2.1.2, 6.2.1.3 | WP_003809451.1 or WP_033499457.1 or WP_038444429.1 or WP_038445168.1 | -
(3R)-3-Hydroxypalmitoyl-[acyl-carrier-protein] hydro-lyase | HMA <=> H2O + (2E)-Tetradecenoyl-[acp] | cytosol | 2.3.1.85, 2.3.1.86 | WP_003809451.1 or WP_033499457.1 or WP_038444020.1 or WP_038444429.1 or WP_038445168.1 | -
Tetradecanoyl-[acyl-carrier protein]:malonyl-CoA C-acyltransferase(decarboxylating, oxoacyl- and enoyl-reducing) | H+ + NADH + (2E)-Tetradecenoyl-[acp] => NAD + Myristoyl-ACP | cytosol | 2.3.1.85, 2.3.1.86 | WP_003809451.1 or WP_033499457.1 or WP_038444020.1 or WP_038444429.1 or WP_038445168.1 | -
Tetradecanoyl-[acyl-carrier protein]:malonyl-[acyl-carrier-protein] C-acyltransferase (decarboxylating) | H+ + Myristoyl-ACP + Malonyl-acyl-carrierprotein- => CO2 + 3-oxohexadecanoyl-acp + ACP | cytosol | 2.3.1.85, 2.3.1.86 | WP_003809451.1 or WP_033499457.1 or WP_038444429.1 or WP_038445168.1 | -
(3R)-3-Hydroxypalmitoyl-[acyl-carrier-protein]:NADP+ oxidoreductase | NADP + R-3-hydroxypalmitoyl-acyl-carrierprotein- <=> H+ + NADPH + 3-oxohexadecanoyl-acp | cytosol | 2.3.1.85, 2.3.1.86 | WP_003809451.1 or WP_033499457.1 or WP_038444020.1 or WP_038444429.1 or WP_038445168.1 | -
fatty-acyl-ACP hydrolase | H2O + Myristoyl-ACP => H+ + ACP + Myristic acid | cytosol | 3.1.2.14 | - | -
acyl-coenzyme A ligase | ATP + CoA + Myristic acid => PPi + H+ + AMP + Myristoyl-CoA | cytosol | 6.2.1.2, 6.2.1.3 | WP_003809451.1 or WP_033499457.1 or WP_038444429.1 or WP_038445168.1 | -
(3R)-3-Hydroxybutanoyl-[acyl-carrier protein]:NADP+ oxidoreductase | NADP + (R)-3-Hydroxybutanoyl-[acyl-carrier protein] <=> H+ + NADPH + Acetoacetyl-ACP | cytosol | 2.3.1.85, 2.3.1.86 | WP_003809451.1 or WP_033499457.1 or WP_038444020.1 or WP_038444429.1 or WP_038445168.1 | -
Acyl-[acyl-carrier-protein]:malonyl-[acyl-carrier-protein] C-acyltransferase (decarboxylating) | H+ + Malonyl-acyl-carrierprotein- + Acetyl-ACP => CO2 + Acetoacetyl-ACP + ACP | cytosol | 2.3.1.85, 2.3.1.86 | WP_003809451.1 or WP_033499457.1 or WP_038444429.1 or WP_038445168.1 | -
fatty-acid-CoA ligase (decanoate transport via vectoral Co-A coupling) | ATP [cytosol] + CoA [cytosol] + H+ [extracellular space] + Decanoate [extracellular space] => PPi [cytosol] + 2 H+ [cytosol] + AMP [cytosol] + Decanoyl-CoA [cytosol] | several | 6.2.1.2, 6.2.1.3 | WP_003809451.1 or WP_033499457.1 or WP_038444429.1 or WP_038445168.1 | -
fatty-acid-CoA ligase (dodecanoate transport via vectoral Co-A coupling) | ATP [cytosol] + CoA [cytosol] + H+ [extracellular space] + ddca [extracellular space] => PPi [cytosol] + 2 H+ [cytosol] + AMP [cytosol] + Lauroyl-CoA [cytosol] | several | 6.2.1.2, 6.2.1.3 | WP_003809451.1 or WP_033499457.1 or WP_038444429.1 or WP_038445168.1 | -
fatty-acid-CoA ligase (tetradecanoate transport via vectoral Co-A coupling) | ATP [cytosol] + CoA [cytosol] + H+ [extracellular space] + Myristic acid [extracellular space] => PPi [cytosol] + 2 H+ [cytosol] + AMP [cytosol] + Myristoyl-CoA [cytosol] | several | 6.2.1.2, 6.2.1.3 | WP_003809451.1 or WP_033499457.1 or WP_038444429.1 or WP_038445168.1 | -
fatty-acid-CoA ligase (tetradecenoate transport via vectoral Co-A coupling) | ATP [cytosol] + CoA [cytosol] + H+ [extracellular space] + tetradecenoate [extracellular space] => PPi [cytosol] + H+ [cytosol] + AMP [cytosol] + Tetradecenoyl-CoA [cytosol] | several | 6.2.1.2, 6.2.1.3 | WP_003809451.1 or WP_033499457.1 or WP_038444429.1 or WP_038445168.1 | -
fatty-acid-CoA ligase (hexadecanoate transport via vectoral Co-A coupling) | ATP [cytosol] + CoA [cytosol] + H+ [extracellular space] + Palmitate [extracellular space] => PPi [cytosol] + 2 H+ [cytosol] + AMP [cytosol] + Palmitoyl-CoA [cytosol] | several | 6.2.1.2, 6.2.1.3 | WP_003809451.1 or WP_033499457.1 or WP_038444429.1 or WP_038445168.1 | -
fatty-acid-CoA ligase (hexadecenoate transport via vectoral Co-A coupling) | ATP [cytosol] + CoA [cytosol] + H+ [extracellular space] + hexadecenoate [extracellular space] => PPi [cytosol] + H+ [cytosol] + AMP [cytosol] + Hexadecenoyl-CoA [cytosol] | several | 6.2.1.2, 6.2.1.3 | WP_003809451.1 or WP_033499457.1 or WP_038444429.1 or WP_038445168.1 | -
fatty-acid-CoA ligase (octadecanoate transport via vectoral Co-A coupling) | ATP [cytosol] + CoA [cytosol] + H+ [extracellular space] + ocdca [extracellular space] => PPi [cytosol] + 2 H+ [cytosol] + AMP [cytosol] + strcoa [cytosol] | several | 6.2.1.2, 6.2.1.3 | WP_003809451.1 or WP_033499457.1 or WP_038444429.1 or WP_038445168.1 | -
fatty-acid-CoA ligase (octadecenoate transport via vectoral Co-A coupling) | ATP [cytosol] + CoA [cytosol] + H+ [extracellular space] + octadecenoate [extracellular space] => PPi [cytosol] + H+ [cytosol] + AMP [cytosol] + Octadecenoyl-CoA [cytosol] | several | 6.2.1.2, 6.2.1.3 | WP_003809451.1 or WP_033499457.1 or WP_038444429.1 or WP_038445168.1 | -
fatty-acid-CoA ligase (hexanoate transport via vectoral Co-A coupling) | ATP [cytosol] + CoA [cytosol] + H+ [extracellular space] + Hexanoate [extracellular space] => PPi [cytosol] + 2 H+ [cytosol] + AMP [cytosol] + Hexanoyl-CoA [cytosol] | several | 6.2.1.2, 6.2.1.3 | WP_003809451.1 or WP_033499457.1 or WP_038444429.1 or WP_038445168.1 | -
fatty-acid-CoA ligase (octanoate transport via vectoral Co-A coupling) | ATP [cytosol] + CoA [cytosol] + H+ [extracellular space] + octanoate [extracellular space] => PPi [cytosol] + 2 H+ [cytosol] + AMP [cytosol] + Octanoyl-CoA [cytosol] | several | 6.2.1.2, 6.2.1.3 | WP_003809451.1 or WP_033499457.1 or WP_038444429.1 or WP_038445168.1 | -
fatty-acid--CoA ligase (octadecynoate) | ATP + CoA + octadecynoate => PPi + AMP + Octadecynoyl-CoA | cytosol | 6.2.1.2, 6.2.1.3 | WP_003809451.1 or WP_033499457.1 or WP_038444429.1 or WP_038445168.1 | -
fatty-acyl-ACP hydrolase | H2O + Octadecanoyl-ACP => H+ + ACP + ocdca | cytosol | 3.1.2.14 | - | -
acyl-coenzyme A ligase | ATP + CoA + ocdca => PPi + H+ + AMP + strcoa | cytosol | 6.2.1.2, 6.2.1.3 | WP_003809451.1 or WP_033499457.1 or WP_038444429.1 or WP_038445168.1 | -
fatty-acid--CoA ligase (Iso-C16:1) | ATP + CoA + Fatty acid (Iso-C16:1) <=> PPi + H+ + AMP + Iso-C16:1 CoA | cytosol | 6.2.1.2, 6.2.1.3 | WP_003809451.1 or WP_033499457.1 or WP_038444429.1 or WP_038445168.1 | -
fatty-acid--CoA ligase (anteiso-C17:1) | ATP + CoA + Fatty acid (Anteiso-C17:1) <=> PPi + H+ + AMP + Anteiso-C17:1 CoA | cytosol | 6.2.1.2, 6.2.1.3 | WP_003809451.1 or WP_033499457.1 or WP_038444429.1 or WP_038445168.1 | -
fatty-acid--CoA ligase (Iso-C17:1) | ATP + CoA + Fatty acid (Iso-C17:1) <=> PPi + H+ + AMP + Iso-C17:1 CoA | cytosol | 6.2.1.2, 6.2.1.3 | WP_003809451.1 or WP_033499457.1 or WP_038444429.1 or WP_038445168.1 | -
fatty-acid--CoA ligase (Iso-C14:0) | ATP + CoA + fa1 => PPi + AMP + Iso-C14:0 CoA | cytosol | 6.2.1.2, 6.2.1.3 | WP_003809451.1 or WP_033499457.1 or WP_038444429.1 or WP_038445168.1 | -
fatty-acid--CoA ligase (anteiso-C15:0) | ATP + CoA + fa4 => PPi + AMP + Anteiso-C15:0 CoA | cytosol | 6.2.1.2, 6.2.1.3 | WP_003809451.1 or WP_033499457.1 or WP_038444429.1 or WP_038445168.1 | -
fatty-acid--CoA ligase (Iso-C15:0) | ATP + CoA + fa3 => PPi + AMP + Iso-C15:0 CoA | cytosol | 6.2.1.2, 6.2.1.3 | WP_003809451.1 or WP_033499457.1 or WP_038444429.1 or WP_038445168.1 | -
fatty-acid--CoA ligase (Iso-C16:0) | ATP + CoA + fa6 => PPi + AMP + Iso-C16:0 CoA | cytosol | 6.2.1.2, 6.2.1.3 | WP_003809451.1 or WP_033499457.1 or WP_038444429.1 or WP_038445168.1 | -
fatty-acid--CoA ligase (Iso-C17:0) | ATP + CoA + fa11 => PPi + AMP + Iso-C17:0 CoA | cytosol | 6.2.1.2, 6.2.1.3 | WP_003809451.1 or WP_033499457.1 or WP_038444429.1 or WP_038445168.1 | -
acyl coa transferase (c18:1(c9)) | ATP + CoA + Oleate => PPi + H+ + AMP + cis-octadec-9-enoyl-coa | cytosol | 6.2.1.2, 6.2.1.3 | WP_003809451.1 or WP_033499457.1 or WP_038444429.1 or WP_038445168.1 | -
RXN-9548 | H2O + Stearoyl-[acyl-carrier protein] => H+ + ACP + ocdca | cytosol | 3.1.2.14 | - | -

Subsystem: palmitate biosynthesis II (type II fatty acid synthase)